A KEGG organism pathway
Organism: Staphylococcus aureus subsp. aureus ST228/10497 (MRSA) (Prokaryotes > Bacteria > Bacilli > Staphylococcus)
Projected from a reference pathway through KEGG orthologs, so not all of it need apply to this organism.

Reaction sequence 1
1. L-Serine => O-Phospho-L-serine. ATP + L-Serine <=> ADP + O-Phospho-L-serine (R12344, EC 2.7.1.225). Catalysed by L-serine kinase (ATP) / ParB family transcriptional regulator, heme-responsive regulator: sbnl (SAI2T2_1000800).
2. O-Phospho-L-serine => N-[(2S)-2-Amino-2-carboxyethyl]-L-glutamate. O-Phospho-L-serine + L-Glutamate <=> N-[(2S)-2-Amino-2-carboxyethyl]-L-glutamate + Orthophosphate (R11705, EC 2.5.1.140). Catalysed by N-(2-amino-2-carboxyethyl)-L-glutamate synthase: SAI2T2_1000720.
3. N-[(2S)-2-Amino-2-carboxyethyl]-L-glutamate => L-2,3-Diaminopropanoate. N-[(2S)-2-Amino-2-carboxyethyl]-L-glutamate + NAD+ + H2O <=> 2-Oxoglutarate + L-2,3-Diaminopropanoate + NADH + H+ (R11655, EC 1.5.1.51). Catalysed by N-[(2S)-2-amino-2-carboxyethyl]-L-glutamate dehydrogenase: SAI2T2_1000730.
4. L-2,3-Diaminopropanoate + Citrate => 2-[(L-Alanin-3-ylcarbamoyl)methyl]-2-hydroxybutanedioate. ATP + L-2,3-Diaminopropanoate + Citrate <=> AMP + Diphosphate + 2-[(L-Alanin-3-ylcarbamoyl)methyl]-2-hydroxybutanedioate (R12308, EC 6.3.2.54). Catalysed by L-2,3-diaminopropanoate---citrate ligase: SAI2T2_1000760.
5. 2-[(L-Alanin-3-ylcarbamoyl)methyl]-2-hydroxybutanedioate => 2-[(2-Aminoethylcarbamoyl)methyl]-2-hydroxybutanedioate. 2-[(L-Alanin-3-ylcarbamoyl)methyl]-2-hydroxybutanedioate <=> 2-[(2-Aminoethylcarbamoyl)methyl]-2-hydroxybutanedioate + CO2 (R12309, EC 4.1.1.117). Catalysed by 2-[(L-alanin-3-ylcarbamoyl)methyl]-2-hydroxybutanedioate decarboxylase: SAI2T2_1000790.
6. 2-[(2-Aminoethylcarbamoyl)methyl]-2-hydroxybutanedioate => 2-[(L-Alanin-3-ylcarbamoyl)methyl]-3-(2-aminoethylcarbamoyl)-2-hydroxypropanoate. ATP + 2-[(2-Aminoethylcarbamoyl)methyl]-2-hydroxybutanedioate + L-2,3-Diaminopropanoate <=> AMP + Diphosphate + 2-[(L-Alanin-3-ylcarbamoyl)methyl]-3-(2-aminoethylcarbamoyl)-2-hydroxypropanoate (R12311, EC 6.3.2.55). Catalysed by 2-[(L-alanin-3-ylcarbamoyl)methyl]-3-(2-aminoethylcarbamoyl)-2-hydroxypropanoate/diaminobutyryl-citryl-ethanolamine synthase: SAI2T2_1000770.
7. 2-[(L-Alanin-3-ylcarbamoyl)methyl]-3-(2-aminoethylcarbamoyl)-2-hydroxypropanoate => Staphyloferrin B. ATP + 2-[(L-Alanin-3-ylcarbamoyl)methyl]-3-(2-aminoethylcarbamoyl)-2-hydroxypropanoate + 2-Oxoglutarate <=> AMP + Diphosphate + Staphyloferrin B (R12312, EC 6.3.2.56). Catalysed by staphyloferrin B/achromobactin synthase: SAI2T2_1000740.

Reaction sequence 2
1. L-Ornithine <=> D-Ornithine (R00672, EC 5.1.1.12). Catalysed by ornithine racemase: SAI2T2_1016210.
2. D-Ornithine + Citrate => N5-Citryl-D-ornithine. D-Ornithine + Citrate + ATP <=> N5-Citryl-D-ornithine + AMP + Diphosphate (R12353, EC 6.3.2.58). Catalysed by D-ornithine---citrate ligase: SAI2T2_1016240.
3. N5-Citryl-D-ornithine + Citrate => Staphyloferrin A. N5-Citryl-D-ornithine + Citrate + ATP <=> Staphyloferrin A + AMP + Diphosphate (R12354, EC 6.3.2.57). Catalysed by staphyloferrin A synthase: SAI2T2_1016220.

Name of this pathway: Biosynthesis of various siderophores - Staphylococcus aureus subsp. aureus ST228/10497 (MRSA)
KEGG pathway sauj00975
Class: Metabolism > Biosynthesis of other secondary metabolites

Modules complete in this genome
  Staphyloferrin B biosynthesis, L-serine => staphyloferrin B (M00875)
  Staphyloferrin A biosynthesis, L-ornithine => staphyloferrin A (M00876)
